One subsystem of AGORA2 Helicobacter pylori HP260BFii, a genome-scale metabolic model of Helicobacter pylori HP260BFii, version 2.01: 3 reactions and 2 genes.
Reactions are grouped by the subsystem they have in other AGORA2 strains.

- glycolate + O2 → glyoxylate + Hydrogen peroxide in the cytoplasm. Glycolate oxidase (EC 1.1.3.15), encoded by HMPREF1451_RS03085.
- glyoxylate + Water + Nicotinamide adenine dinucleotide → 2 proton + Nicotinamide adenine dinucleotide - reduced + oxalate(2-) in the cytoplasm. Glyoxylate Oxidase, encoded by WP_001954487.1.
- O2 + (S)-2-Hydroxy acid ⇌ 2-Oxocarboxylate + Hydrogen peroxide in the cytoplasm. (S)-2-Hydroxy-acid:oxygen 2-oxidoreductase, encoded by HMPREF1451_RS03085.

Subsystem: Glyoxylate and dicarboxylate metabolism